One subsystem of 168.12 (emmamglass/PATHGENN), a genome-scale metabolic model of Treponema pallidum subsp. pertenue: 4 reactions and 4 genes.
The model file names no subsystems; reactions are grouped by the subsystem or pathway that their identifiers have in BiGG, VMH, KEGG or MetaCyc, so a group may be only a fragment of its pathway.
Identifiers like tpa:TP_0108 are KEGG genes, often of other species, which seem to stand in for this genome's matching genes.

- D-fructose-6-phosphate + ATP <=> ADP + H+ + D-fructose-1,6-bisphosphate in the cytosol. Phosphofructokinase (EC 2.7.1.11), encoded by tpa:TP_0108.
- Glycerone-phosphate + Glyceraldehyde3-phosphate <=> D-fructose-1,6-bisphosphate in the cytosol. Fructose-Bisphosphate Aldolase, Putative (EC 4.1.2.13), encoded by tpa:TP_0662.
- H4MPT + L-Serine <=> 5,10-Methylenetetrahydromethanopterin + H2O + Glycine in the cytosol. 5,10-methylenetetrahydromethanopterin:glycine hydroxymethyltransferase (EC 2.1.2.-, 2.1.2.1), encoded by fnc:HMPREF0946_01282 or tpw:TPANIC_0329.
- Formaldehyde + D-Xylulose5-phosphate <=> Glyceraldehyde3-phosphate + Glycerone in the cytosol. D-Xylulose-5-phosphate:formaldehyde glycolaldehydetransferase (EC 2.2.1.3), no gene assigned.

Genes: tpa:TP_0662, tpa:TP_0108, fnc:HMPREF0946_01282, tpw:TPANIC_0329

Subsystem: Methane metabolism